Organism: Mus musculus
Category: Metabolic
Propagated by homology from PW039854

Description:
A triglyceride (TG, triacylglycerol, TAG, or triacylglyceride) is an ester derived from glycerol and three fatty acids. Triglycerides are the main constituents of body fat in humans and other animals, as well as vegetable fat. They are also present in the blood to enable the bidirectional transference of adipose fat and blood glucose from the liver, and are a major component of human skin oils. (Wikipedia) De novo biosynthesis of triglycerides is also known as the phosphatidic acid pathway, and it is mainly associated with the liver and adipose tissue. All membrane-localized enzymes are coloured dark green in the image. First, dihydroxyacetone phosphate (or glycerone phosphate) from glycolysis is used by the cytosolic enzyme glycerol-3-phosphate dehydrogenase [NAD(+)] to synthesize sn-glycerol 3-phosphate. Second, the mitochondrial outer membrane enzyme glycerol-3-phosphate acyltransferase esterifies an acyl-group to the sn-1 position of sn-glycerol 3-phosphate to form 1-acyl-sn-glycerol 3-phosphate (lysophosphatidic acid or LPA). The next three steps are localized to the endoplasmic reticulum membrane. The enzyme 1-acyl-sn-glycerol-3-phosphate acyltransferase converts LPA into phosphatidic acid (1,2-diacyl-sn-glycerol 3-phosphate) by esterifying an acyl-group to the sn-2 position of the glycerol backbone. Next, magnesium-dependent phosphatidate phosphatase catalyzes the conversion of phosphatidic acid into diacylglycerol. Last, the enzyme diacylglycerol O-acyltransferase synthesizes triacylglycerol from diacylglycerol and a fatty acyl-CoA.

Proteins:
Glycerol-3-phosphate dehydrogenase [NAD(+)], cytoplasmic (Gpd1, P13707)

Metabolites:
Anteisopentacosanoyl-CoA; Coenzyme A; DG(a-25:0/18:0/0:0); Dihydroxyacetone phosphate; Glycerol 3-phosphate; Hydrogen Ion; LysoPA(a-25:0/0:0); NAD; NADH; Octanoyl-CoA; PA(a-25:0/18:0); Phosphate; Stearoyl-CoA; TG(a-25:0/18:0/8:0); Water

Reactions among these elements:
1. Dihydroxyacetone phosphate + NADH => Glycerol 3-phosphate + NAD; catalysed by Glycerol-3-phosphate dehydrogenase [NAD(+)], cytoplasmic (Gpd1)
2. Anteisopentacosanoyl-CoA + Glycerol 3-phosphate => Coenzyme A + LysoPA(a-25:0/0:0); catalysed by Glycerol-3-phosphate acyltransferase (Gpam)
3. LysoPA(a-25:0/0:0) + Stearoyl-CoA => Coenzyme A + PA(a-25:0/18:0); catalysed by 1-Acyl-sn-glycerol-3-phosphate acyltransferase (Agpat2)
4. PA(a-25:0/18:0) + Water => DG(a-25:0/18:0/0:0) + Phosphate; catalysed by Phosphatidate phosphatase (Lpin1)
5. DG(a-25:0/18:0/0:0) + Octanoyl-CoA => TG(a-25:0/18:0/8:0) + Coenzyme A; catalysed by Diacylglycerol O-acyltransferase

Pathway: De Novo Triacylglycerol Biosynthesis TG(a-25:0/18:0/8:0) (PW148489)